Pathway: Nucleotide metabolism - Mycoplasma mycoides subsp. mycoides izsam_mm5713
KEGG pathway mmyi01232
Organism: Mycoplasma mycoides subsp. mycoides izsam_mm5713 (Prokaryotes > Bacteria > Mycoplasmatota > Mycoplasma)
Genes are placed on KEGG's reference pathway by orthology. The organism may not use every step.
Class: Pathway map

## Deoxyribonucleotide biosynthesis, ADP/GDP/CDP/UDP => dATP/dGTP/dCTP/dUTP (module M00053, partly present)
Step 1: ADP => dADP. dADP + Thioredoxin disulfide + H2O <=> Thioredoxin + ADP (R02017, EC 1.17.4.1). Catalysed by ribonucleoside-diphosphate reductase alpha chain: nrdE2 (mycmycITA_00895); ribonucleoside-diphosphate reductase beta chain: nrdF (mycmycITA_00897).
Step 2: dADP <=> dATP. Reaction R01137. No gene is listed for this step.
Step 3: New starting compound: GDP => dGDP. dGDP + Thioredoxin disulfide + H2O <=> GDP + Thioredoxin (R02019, EC 1.17.4.1). Catalysed by ribonucleoside-diphosphate reductase alpha chain: nrdE2; ribonucleoside-diphosphate reductase beta chain: nrdF.
Step 4: dGDP <=> dGTP. Reaction R01857. No gene is listed for this step.
Step 5: New starting compound: CDP => dCDP. dCDP + Thioredoxin disulfide + H2O <=> Thioredoxin + CDP (R02024, EC 1.17.4.1). Catalysed by ribonucleoside-diphosphate reductase alpha chain: nrdE2; ribonucleoside-diphosphate reductase beta chain: nrdF.
Step 6: dCDP <=> dCTP. Reaction R02326. No gene is listed for this step.
Step 7: New starting compound: UDP <=> dUDP. dUDP + Thioredoxin disulfide + H2O <=> Thioredoxin + UDP (R02018, EC 1.17.4.1). Catalysed by ribonucleoside-diphosphate reductase alpha chain: nrdE2; ribonucleoside-diphosphate reductase beta chain: nrdF.
Step 8: dUDP <=> dUTP. Reaction R02331. No gene is listed for this step.

## Adenine ribonucleotide biosynthesis, IMP => ADP,ATP (module M00049, partly present)
Step 1: IMP => N6-(1,2-Dicarboxyethyl)-AMP. GTP + IMP + L-Aspartate <=> GDP + Orthophosphate + N6-(1,2-Dicarboxyethyl)-AMP (R01135, EC 6.3.4.4). Catalysed by adenylosuccinate synthase: purA (mycmycITA_00891).
Step 2: N6-(1,2-Dicarboxyethyl)-AMP => AMP. N6-(1,2-Dicarboxyethyl)-AMP <=> Fumarate + AMP (R01083, EC 4.3.2.2). Catalysed by adenylosuccinate lyase: purB_hpt (mycmycITA_00890).
Step 3: AMP <=> ADP. ATP + AMP <=> 2 ADP (R00127, EC 2.7.4.3). Catalysed by adenylate kinase: adk (mycmycITA_00767).
Step 4: ADP <=> ATP. Reaction R00331. No gene is listed for this step.

## Pyrimidine ribonucleotide biosynthesis, UMP => UDP/UTP,CDP/CTP (module M00052, partly present)
Step 1: UMP <=> UDP. ATP + UMP <=> ADP + UDP (R00158, EC 2.7.4.22). Catalysed by uridylate kinase: pyrH (mycmycITA_00636).
Step 2: UDP <=> UTP. Reaction R00156. No gene is listed for this step.
Step 3: UTP => CTP. ATP + UTP + Ammonia <=> ADP + Orthophosphate + CTP (R00571, EC 6.3.4.2). Catalysed by CTP synthase: pyrG_1 (mycmycITA_00150). Alternatively: ATP + UTP + L-Glutamine + H2O <=> ADP + Orthophosphate + CTP + L-Glutamate (R00573, EC 6.3.4.2). Catalysed by CTP synthase: pyrG_1.
Step 4: CTP <=> CDP. Reaction R00570. No gene is listed for this step.

## Further reactions
Inosine <=> Hypoxanthine. Inosine + Orthophosphate <=> Hypoxanthine + alpha-D-Ribose 1-phosphate (R01863, EC 2.4.2.1). Catalysed by purine-nucleoside phosphorylase: mycmycITA_00875.
GMP <=> GDP. ATP + GMP <=> ADP + GDP (R00332, EC 2.7.4.8). Catalysed by guanylate kinase: gmk (mycmycITA_00240).
Guanosine <=> Guanine. Guanosine + Orthophosphate <=> Guanine + alpha-D-Ribose 1-phosphate (R02147, EC 2.4.2.1). Catalysed by purine-nucleoside phosphorylase: mycmycITA_00875.
Adenine <=> AMP. AMP + Diphosphate <=> Adenine + 5-Phospho-alpha-D-ribose 1-diphosphate (R00190, EC 2.4.2.7). Catalysed by adenine phosphoribosyltransferase: apt (mycmycITA_00512).
Hypoxanthine => IMP. IMP + Diphosphate <=> Hypoxanthine + 5-Phospho-alpha-D-ribose 1-diphosphate (R01132, EC 2.4.2.8). Catalysed by hypoxanthine phosphoribosyltransferase: hpt_1 (mycmycITA_00283), hpt_2 (mycmycITA_00889).
GMP => IMP. IMP + Ammonia + NADP+ <=> GMP + NADPH + H+ (R01134, EC 1.7.1.7). Catalysed by GMP reductase: guaC (mycmycITA_00050).
Deoxyguanosine <=> Guanine. Deoxyguanosine + Orthophosphate <=> Guanine + 2-Deoxy-D-ribose 1-phosphate (R01969, EC 2.4.2.1). Catalysed by purine-nucleoside phosphorylase: mycmycITA_00875.
Guanine => GMP. GMP + Diphosphate <=> Guanine + 5-Phospho-alpha-D-ribose 1-diphosphate (R01229, EC 2.4.2.8). Catalysed by hypoxanthine phosphoribosyltransferase: hpt_1, hpt_2.
dGMP <=> dGDP. ATP + dGMP <=> ADP + dGDP (R02090, EC 2.7.4.8). Catalysed by guanylate kinase: gmk.
Uracil => UMP. UMP + Diphosphate <=> Uracil + 5-Phospho-alpha-D-ribose 1-diphosphate (R00966, EC 2.4.2.9). Catalysed by uracil phosphoribosyltransferase: upp (mycmycITA_00943).
Uridine => UMP. ATP + Uridine <=> ADP + UMP (R00964, EC 2.7.1.48). Catalysed by uridine kinase: udk (mycmycITA_00586).
Uridine => UMP. GTP + Uridine <=> GDP + UMP (R00968, EC 2.7.1.48). Catalysed by uridine kinase: udk.
Uridine <=> Uracil. Uridine + Orthophosphate <=> Uracil + alpha-D-Ribose 1-phosphate (R01876, EC 2.4.2.2). Catalysed by pyrimidine-nucleoside phosphorylase: pdp (mycmycITA_00870).
Cytidine => CMP. ATP + Cytidine <=> ADP + CMP (R00513, EC 2.7.1.48). Catalysed by uridine kinase: udk.
CMP <=> CDP. ATP + CMP <=> ADP + CDP (R00512, EC 2.7.4.25). Catalysed by CMP/dCMP kinase: cmk (mycmycITA_00441).
Cytidine => CMP. GTP + Cytidine <=> GDP + CMP (R00517, EC 2.7.1.48). Catalysed by uridine kinase: udk.
Cytidine <=> Cytosine. Cytidine + Orthophosphate <=> Cytosine + alpha-D-Ribose 1-phosphate (R02296, EC 2.4.2.2). Catalysed by pyrimidine-nucleoside phosphorylase: pdp.
dCMP => dUMP. dCMP + H2O <=> dUMP + Ammonia (R01663, EC 3.5.4.12). Catalysed by dCMP deaminase: mycmycITA_00616.
Deoxyuridine => dUMP. ATP + Deoxyuridine <=> ADP + dUMP (R02099, EC 2.7.1.21). Catalysed by thymidine kinase: tdk (mycmycITA_00166).
Deoxycytidine => dCMP. ATP + Deoxycytidine <=> ADP + dCMP (R01666, EC 2.7.1.74). Catalysed by deoxyadenosine/deoxycytidine kinase: dck_1 (mycmycITA_00352), dck_2 (mycmycITA_00484).
dCMP <=> dCDP. ATP + dCMP <=> ADP + dCDP (R01665, EC 2.7.4.25). Catalysed by CMP/dCMP kinase: cmk.
Thymidine => dTMP. ATP + Thymidine <=> ADP + dTMP (R01567, EC 2.7.1.21). Catalysed by thymidine kinase: tdk.
Thymidine <=> Thymine. Thymidine + Orthophosphate <=> Thymine + 2-Deoxy-D-ribose 1-phosphate (R01570, EC 2.4.2.2). Catalysed by pyrimidine-nucleoside phosphorylase: pdp.
Adenosine <=> Adenine. Adenosine + Orthophosphate <=> Adenine + alpha-D-Ribose 1-phosphate (R01561, EC 2.4.2.1). Catalysed by purine-nucleoside phosphorylase: mycmycITA_00875.
Xanthine => Xanthosine 5'-phosphate. Xanthosine 5'-phosphate + Diphosphate <=> Xanthine + 5-Phospho-alpha-D-ribose 1-diphosphate (R02142, EC 2.4.2.8). Catalysed by hypoxanthine phosphoribosyltransferase: hpt_1, hpt_2.
Xanthosine <=> Xanthine. Xanthosine + Orthophosphate <=> Xanthine + alpha-D-Ribose 1-phosphate (R02297, EC 2.4.2.1). Catalysed by purine-nucleoside phosphorylase: mycmycITA_00875.
XTP => Xanthosine 5'-phosphate. XTP + H2O <=> Xanthosine 5'-phosphate + Diphosphate (R02720, EC 3.6.1.66). Catalysed by XTP/dITP diphosphohydrolase: mycmycITA_00652.
dITP => 2'-Deoxyinosine 5'-phosphate. dITP + H2O <=> 2'-Deoxyinosine 5'-phosphate + Diphosphate (R03531, EC 3.6.1.66). Catalysed by XTP/dITP diphosphohydrolase: mycmycITA_00652.
Deoxyinosine <=> Hypoxanthine. Deoxyinosine + Orthophosphate <=> Hypoxanthine + 2-Deoxy-D-ribose 1-phosphate (R02748, EC 2.4.2.1). Catalysed by purine-nucleoside phosphorylase: mycmycITA_00875.
dAMP <=> dADP. ATP + dAMP <=> ADP + dADP (R01547, EC 2.7.4.3). Catalysed by adenylate kinase: adk.
Deoxyadenosine => dAMP. ATP + Deoxyadenosine <=> ADP + dAMP (R02089, EC 2.7.1.76). Catalysed by deoxyadenosine/deoxycytidine kinase: dck_1, dck_2.
Deoxyadenosine <=> Adenine. Deoxyadenosine + Orthophosphate <=> Adenine + 2-Deoxy-D-ribose 1-phosphate (R02557, EC 2.4.2.1). Catalysed by purine-nucleoside phosphorylase: mycmycITA_00875.
